1496.3073.PATRIC.KEGGprot.bhi (csbl/cdifficile_diet_interactions): Cysteine and methionine metabolism
Organism: an organism or community that the file does not name
26 reactions and 44 genes.
The model file names no subsystems; reactions are grouped by the subsystem or pathway that their identifiers have in BiGG, VMH, KEGG or MetaCyc, so a group may be only a fragment of its pathway.
The model names genes by KEGG entries, such as cdf:CD630_21640. These are probably homologs, not this organism's own genes.

- 3-Mercaptolactate + NAD <=> Mercaptopyruvate + NADH + H+ in the cytosol. 3-Mercaptolactate:NAD+ oxidoreductase (EC 1.1.1.27), encoded by cdf:CD630_21640.
- Sulfite + Mercaptopyruvate <=> Pyruvate + H2S2O3 in the cytosol. 3-Mercaptopyruvate:cyanide sulfurtransferase (EC 2.8.1.2), encoded by cdf:CD630_15350.
- L-Cystine + H2O <=> Thiocysteine + NH3 + Pyruvate in the cytosol. L-Cystine L-Cysteine-Lyase (Deaminating) (EC 4.4.1.1, 4.4.1.8), encoded by cdf:CD630_34410 or fpe:Ferpe_0257 or cdf:CD630_26960 or cdf:CD630_27330 or cdc:CD196_1806 or cdf:CD630_24840 or cdc:CD196_2817.
- 3-Sulfinoalanine + H+ <=> Sulfur dioxide + L-Alanine in the cytosol. 3-Sulfino-L-alanine 4-carboxy-lyase (EC 4.1.1.12), encoded by cdf:CD630_25150.
- (2R)-2-azaniumyl-4-{[(2R)-2-azaniumyl-2-carboxylatoethyl]sulfanyl}butanoate + H2O => NH3 + Pyruvate + Homocysteine in the cytosol. Beta-cystathionase (EC 4.4.1.8), encoded by cdf:CD630_34410 or fpe:Ferpe_0257 or cdf:CD630_26960 or cdf:CD630_27330 or cdc:CD196_1806 or cdf:CD630_24840 or cdc:CD196_2817.
- Homocysteine + 5-Methyltetrahydrofolate <=> L-Methionine + Tetrahydrofolate in the cytosol. 5-Methyltetrahydrofolate:L-homocysteine S-methyltransferase (EC 2.1.1.13), encoded by eel:EUBELI_01383 or cdf:CD630_35960.
- H2O + ATP + L-Methionine => Phosphate + PPi + S-Adenosyl-L-methionine + H+ in the cytosol. Methionine Adenosyltransferase (EC 2.5.1.6), encoded by cdf:CD630_01300.
- DNA cytosine + S-Adenosyl-L-methionine <=> DNA 5-methylcytosine + S-Adenosyl-homocysteine + H+ in the cytosol. DNA (cytosine-5-)-methyltransferase (EC 2.1.1.37), encoded by cdf:CD630_31470 or dsw:QR90_05065 or blau:DQQ01_14690 or vig:BKP57_06465 or kan:IMCC3317_00230 or aarg:Aargi30884_20100 or rto:RTO_14860 or bgx:ESN35_06080.
- H2O + S-Adenosyl-homocysteine <=> S-Ribosylhomocysteine + Adenine in the cytosol. S-Adenosyl-L-homocysteine homocysteinylribohydrolase (EC 3.2.2.9), encoded by cdf:CD630_26110.
- H2O + 5-Methylthioadenosine <=> 5-Methylthio-D-ribose + Adenine in the cytosol. 5'-methylthioadenosine nucleosidase (EC 3.2.2.16, 3.2.2.9), encoded by cdf:CD630_26110.
- S-Ribosylhomocysteine => N-(3-Oxododecanoyl)homoserine lactone + Homocysteine in the cytosol. S-(5-deoxy-D-ribos-5-yl)-L-homocysteine homocysteine-lyase[(4S)-4,5-dihydroxypentan-2,3-dione-forming] (EC 4.4.1.21), encoded by cdf:CD630_35980.
- H2O + S-Adenosyl-homocysteine <=> Homocysteine + Adenosine in the cytosol. ADENOSYLHOMOCYSTEINASE-RXN (EC 3.3.1.1), encoded by prg:RB151_009590.
- S-Adenosyl-L-methionine + H+ => S-Adenosylmethioninamine + CO2 in the cytosol. Adenosylmethionine Decarboxylase (EC 4.1.1.50), encoded by cdf:CD630_08890.
- Putrescine + S-Adenosylmethioninamine <=> Spermidine + H+ + 5-Methylthioadenosine in the cytosol. Putrescine Aminopropyltransferase (EC 2.5.1.16), encoded by cdf:CD630_08900.
- Spermine + H+ + 5-Methylthioadenosine <=> Spermidine + S-Adenosylmethioninamine in the cytosol. S-Adenosylmethioninamine:Spermidine 3-Aminopropyltransferase (EC 2.5.1.16, 2.5.1.22), encoded by cdf:CD630_08900.
- 4-methylthio 2-oxobutyrate + L-Glutamate <=> 2-Oxoglutarate + L-Methionine in the cytosol. 2-keto-4-methylthiobutyrate transamination (EC 2.6.1.5, 2.6.1.57), encoded by cdf:CD630_23820 or mdv:C5Q96_00430.
- L-Cysteate + 2-Oxoglutarate <=> 3-Sulfopyruvate + L-Glutamate in the cytosol. L-Cysteate:2-oxoglutarate aminotransferase (EC 2.6.1.1), encoded by pdc:CDIF630_03092 or cdf:CD630_13390 or cdf:CD630_01070.
- 3-Sulfinoalanine + 2-Oxoglutarate <=> 3-Sulfinopyruvate + L-Glutamate in the cytosol. 3-Sulfino-L-Alanine:2-Oxoglutarate Aminotransferase (EC 2.6.1.1), encoded by pdc:CDIF630_03092 or cdf:CD630_13390 or cdf:CD630_01070.
- H2O + L-Methionine => MTTL + NH3 + 2-Oxobutyrate in the cytosol. L-Methionine methanethiol-lyase (deaminating) (EC 4.4.1.11), encoded by cdf:CD630_35770 or cbi:CLJ_B0032 or tab:CIG75_15095.
- L-Serine <=> Dehydroalanine + H2O in the cytosol. L-Serine hydro-lyase (deaminating) (EC 4.3.1.17), encoded by cdf:CD630_32220.
- Acetyl-CoA + L-Serine <=> CoA + O-Acetyl-L-serine in the cytosol. Serine Acetyltransferase (EC 2.3.1.30), encoded by bsym:CIT39_05030 or scu:SCE1572_30825 or cdf:CD630_15950.
- H2S + O-Acetyl-L-serine => Acetate + L-Cysteine in the cytosol. Cysteine Synthase (EC 2.5.1.47, 2.5.1.65), encoded by cdf:CD630_15940 or cdf:CD630_16650 or pfla:Pflav_073950.
- H2O + L-Cysteine => NH3 + Pyruvate + H+ + H2S in the cytosol. L-Cysteine Hydrogen-Sulfide-Lyase (Deaminating; Pyruvate-Forming) (EC 4.1.99.1, 4.4.1.1, 4.4.1.28), encoded by cdf:CD630_34410 or mvu:Metvu_0638 or fpe:Ferpe_0257 or cdf:CD630_26960 or cdf:CD630_27330 or cdc:CD196_1806 or cdf:CD630_24840 or cdc:CD196_2817.
- H2S + O-Acetyl-L-homoserine => Homocysteine + Acetate in the cytosol. O-Acetyl-L-Homoserine:Hydrogen Sulfide S-(3-Amino-3-Carboxypropyl)Transferase (EC 2.5.1.49, 4.2.99.10), encoded by cdf:CD630_18250.
- Succinyl-CoA + L-Homoserine => O-Succinyl-L-homoserine + CoA in the cytosol. Homoserine O-Succinyltransferase (EC 2.3.1.46), encoded by cdf:CD630_18260.
- Acetyl-CoA + L-Homoserine => CoA + O-Acetyl-L-homoserine in the cytosol. Acetyl-CoA:L-homoserine O-acetyltransferase (EC 2.3.1.31), encoded by cdf:CD630_18260.

Genes: cdf:CD630_18250, pdc:CDIF630_03092, cdf:CD630_13390, cdf:CD630_01070, cdf:CD630_01300, cdf:CD630_31470, dsw:QR90_05065, blau:DQQ01_14690, vig:BKP57_06465, kan:IMCC3317_00230, aarg:Aargi30884_20100, rto:RTO_14860, bgx:ESN35_06080, eel:EUBELI_01383, cdf:CD630_35960, cdf:CD630_21640, cdf:CD630_25150, cdf:CD630_15350, cdf:CD630_15940, cdf:CD630_16650, pfla:Pflav_073950, cdf:CD630_23820, mdv:C5Q96_00430, cdf:CD630_08890, cdf:CD630_34410, mvu:Metvu_0638, fpe:Ferpe_0257, cdf:CD630_26960, cdf:CD630_27330, cdc:CD196_1806, cdf:CD630_24840, cdc:CD196_2817, cdf:CD630_32220, cdf:CD630_35980, cdf:CD630_35770, cbi:CLJ_B0032, tab:CIG75_15095, cdf:CD630_08900, cdf:CD630_26110, bsym:CIT39_05030, scu:SCE1572_30825, cdf:CD630_15950, cdf:CD630_18260, prg:RB151_009590